model_bp1 (SystemsBioinformatics/pub-data): Glyoxylate and dicarboxylate metabolism
Organism: an organism or community that the file does not name
30 reactions and 45 genes.

1. R00472 ((S)-Malate+CoA<=>Acetyl-CoA+H2O+Glyoxylate)
   CoA + (S)-Malate ⇌ Acetyl-CoA + Glyoxylate + H2O  (C 00001)
   Genes: BP3680
   KEGG R00472

2. R00235 (ATP+Acetate+CoA<=>AMP+Diphosphate+Acetyl-CoA)
   CoA + ATP + Acetate ⇌ Acetyl-CoA + Diphosphate + AMP  (C 00001)
   Genes: BP2409
   KEGG R00235

3. R00238 (2Acetyl-CoA<=>CoA+Acetoacetyl-CoA)
   2 Acetyl-CoA ⇌ CoA + Acetoacetyl-CoA  (C 00001)
   Genes: BP2059 or BP0332 or BP0422 or BP0447 or BP2099
   KEGG R00238

4. R01977 ((R)-3-Hydroxybutanoyl-CoA+NADP+<=>Acetoacetyl-CoA+NADPH+H+)
   NADP+ + (R)-3-Hydroxybutanoyl-CoA ⇌ NADPH + H+ + Acetoacetyl-CoA  (C 00001)
   Genes: BP0772 or BP1150
   KEGG R01977

5. R00351 (Citrate+CoA<=>Acetyl-CoA+H2O+Oxaloacetate)
   Citrate + CoA ⇌ Acetyl-CoA + H2O + Oxaloacetate  (C 00001)
   Genes: BP2358 or BP1352
   KEGG R00351

6. R00342 ((S)-Malate+NAD+<=>Oxaloacetate+NADH+H+)
   (S)-Malate + NAD+ ⇌ H+ + NADH + Oxaloacetate  (C 00001)
   Genes: BP2365
   KEGG R00342

7. R00465 (Glycolate+NADP+<=>Glyoxylate+NADPH+H+)
   NADP+ + Glycolate ⇌ Glyoxylate + NADPH + H+  (C 00001)
   Genes: BP3543 or BP2304
   KEGG R00465

8. R00475 (Glycolate+Oxygen<=>Glyoxylate+Hydrogenperoxide)
   Oxygen + Glycolate ⇌ Glyoxylate + Hydrogen peroxide  (C 00001)
   Genes: BP3253
   KEGG R00475

9. R00479 (Isocitrate<=>Succinate+Glyoxylate)
   Isocitrate ⇌ Glyoxylate + Succinate  (C 00001)
   Genes: BP2085
   KEGG R00479

10. R01514 (ATP+D-Glycerate<=>ADP+3-Phospho-D-glycerate)
   ATP + D-Glycerate ⇌ ADP + 3-Phospho-D-glycerate  (C 00001)
   Genes: BP3332
   KEGG R01514

11. R01392 (D-Glycerate+NADP+<=>Hydroxypyruvate+NADPH+H+)
   NADP+ + D-Glycerate ⇌ NADPH + H+ + Hydroxypyruvate  (C 00001)
   Genes: BP3543 or BP2304
   KEGG R01392

12. R01334 (2-Phosphoglycolate+H2O<=>Glycolate+Orthophosphate)
   2-Phosphoglycolate + H2O ⇌ Glycolate + Orthophosphate  (C 00001)
   Genes: BP0941 or BP0549 or BP3265
   KEGG R01334

13. R00009 (2Hydrogenperoxide<=>Oxygen+2H2O)
   2 Hydrogen peroxide ⇌ Oxygen + 2 H2O  (C 00001)
   Genes: BP3852
   KEGG R00009

14. R01325 (Citrate<=>cis-Aconitate+H2O)
   Citrate ⇌ cis-Aconitate + H2O  (C 00001)
   Genes: BP0647 or BP2014 or BP2021 or BP2369
   KEGG R01325

15. R01900 (Isocitrate<=>cis-Aconitate+H2O)
   Isocitrate ⇌ cis-Aconitate + H2O  (C 00001)
   Genes: BP0647 or BP2021 or BP2369 or BP2014
   KEGG R01900

16. R00525 (N-Formyl-L-glutamate+H2O<=>Formate+L-Glutamate)
   H2O + N-Formyl-L-glutamate ⇌ Formate + L-Glutamate  (C 00001)
   Genes: BP2896
   KEGG R00525

17. R00519 (Formate+NAD+<=>H++CO2+NADH)
   Formate + NAD+ ⇌ CO2 + H+ + NADH  (C 00001)
   Genes: BP1513
   KEGG R00519

18. R01959 (L-Formylkynurenine+H2O<=>Formate+L-Kynurenine)
   H2O + L-Formylkynurenine ⇌ Formate + L-Kynurenine  (C 00001)
   Genes: BP1234
   KEGG R01959

19. R00944 (10-Formyltetrahydrofolate+H2O<=>Formate+Tetrahydrofolate)
   10-Formyltetrahydrofolate + H2O ⇌ Formate + Tetrahydrofolate  (C 00001)
   Genes: BP2514 or BP3254
   KEGG R00944

20. R00945 (5,10-Methylenetetrahydrofolate+Glycine+H2O<=>Tetrahydrofolate+L-Serine)
   Glycine + H2O + 5,10-Methylenetetrahydrofolate ⇌ Tetrahydrofolate + L-Serine  (C 00001)
   Genes: BP2952
   KEGG R00945

21. R01221 (Glycine+Tetrahydrofolate+NAD+<=>5,10-Methylenetetrahydrofolate+Ammonia+CO2+NADH+H+)
   Glycine + Tetrahydrofolate + NAD+ ⇌ CO2 + Ammonia + H+ + NADH + 5,10-Methylenetetrahydrofolate  (C 00001)
   Genes: BP0995 or BP1729 or BP1126 or BP0618 or BP0195 or BP0197
   KEGG R01221

22. R00253 (ATP+L-Glutamate+Ammonia<=>ADP+Orthophosphate+L-Glutamine)
   ATP + Ammonia + L-Glutamate ⇌ ADP + Orthophosphate + L-Glutamine  (C 00001)
   Genes: BP1596
   KEGG R00253

23. R00021 (2L-Glutamate+2Oxidizedferredoxin<=>L-Glutamine+2-Oxoglutarate+2Reducedferredoxin+2H+)
   2 Oxidized ferredoxin + 2 L-Glutamate ⇌ 2 Reduced ferredoxin + 2 H+ + 2-Oxoglutarate + L-Glutamine  (C 00001)
   Genes: BP3521
   KEGG R00021

24. R01745 (D-Glycerate+NAD+<=>2-Hydroxy-3-oxopropanoate+NADH+H+)
   NAD+ + D-Glycerate ⇌ H+ + NADH + 2-Hydroxy-3-oxopropanoate  (C 00001)
   Genes: BP3053
   KEGG R01745

25. R01747 (D-Glycerate+NADP+<=>2-Hydroxy-3-oxopropanoate+NADPH+H+)
   NADP+ + D-Glycerate ⇌ NADPH + H+ + 2-Hydroxy-3-oxopropanoate  (C 00001)
   Genes: BP3053
   KEGG R01747

26. R03696 (L-threo-3-Methylaspartate<=>Mesaconate+Ammonia)
   L-threo-3-Methylaspartate ⇌ Ammonia + Mesaconate  (C 00001)
   Genes: BP0806 or BP3177
   KEGG R03696

27. R06180 ((R,R)-Tartaricacid+NAD+<=>2-Hydroxy-3-oxosuccinate+NADH+H+)
   NAD+ + (R,R)-Tartaric acid ⇌ H+ + NADH + 2-Hydroxy-3-oxosuccinate  (C 00001)
   Genes: BP2291
   KEGG R06180

28. R02545 (meso-Tartaricacid+NAD+<=>2-Hydroxy-3-oxosuccinate+NADH+H+)
   NAD+ + meso-Tartaric acid ⇌ H+ + NADH + 2-Hydroxy-3-oxosuccinate  (C 00001)
   Genes: BP2291
   KEGG R02545

29. R05076 (L-erythro-3-Methylmalyl-CoA<=>2-Methylfumaryl-CoA+H2O)
   L-erythro-3-Methylmalyl-CoA ⇌ H2O + 2-Methylfumaryl-CoA  (C 00001)
   Genes: BP0436
   KEGG R05076

30. R03027 ((R)-3-Hydroxybutanoyl-CoA<=>Crotonoyl-CoA+H2O)
   (R)-3-Hydroxybutanoyl-CoA ⇌ Crotonoyl-CoA + H2O  (C 00001)
   Genes: BP3706
   KEGG R03027